One subsystem of SRR22360817_bin.20 (ParkinsonLab/Chicken_microbiome), a genome-scale metabolic model of an organism or community that the file does not name: 5 reactions and 1 gene.

1. alpha-D-Glucose 1-phosphate 1,6-phosphomutase, EC 5.4.2.2, 2.7.5.1
   Glucose-1-phosphate <-> D-glucose-6-phosphate  (cytosol)
   Genes: k141_203670_14640_16037

2. D-Ribose 1,5-phosphomutase, EC 5.4.2.2, 2.7.5.1
   Ribose 1-phosphate <-> ribose-5-phosphate  (cytosol)
   Genes: k141_203670_14640_16037

3. alpha-D-Hexose 1-phosphate 1,6-phosphomutase, EC 5.4.2.2, 2.7.5.1
   alpha-D-Hexose 1-phosphate <-> alpha-D-Hexose 6-phosphate  (cytosol)
   Genes: k141_203670_14640_16037

4. alpha-D-glucose 1,6-phosphomutase, EC 5.4.2.2, 2.7.5.1
   Glucose-1-phosphate <-> beta-D-Glucose 6-phosphate  (cytosol)
   Genes: k141_203670_14640_16037

5. D-Ribose 1,5-phosphomutase, EC 5.4.2.2, 2.7.5.1
   Ribose 1-phosphate <-> alpha-D-Ribose 5-phosphate  (cytosol)
   Genes: k141_203670_14640_16037

Subsystem: glycogen biosynthesis I (from ADP-D-Glucose)